One subsystem of C_beijerinckii_791 (DriesClose/Validation-PaRMMoSaHN), a genome-scale metabolic model of an organism or community that the file does not name: 9 reactions and 6 genes.

- Ribose 1-phosphate <=> ribose-5-phosphate in the cytosol. D-Ribose 1,5-phosphomutase (EC 5.4.2.7, 2.7.5.6), encoded by HFBJIN_05355 or HFBJIN_16230. MetaNetX MNXR106810.
- alpha-D-Hexose 1-phosphate <=> alpha-D-Hexose 6-phosphate in the cytosol. alpha-D-Hexose 1-phosphate 1,6-phosphomutase (EC 5.4.2.2, 2.7.5.1), encoded by HFBJIN_05355. KEGG R03319; MetaNetX MNXR108091.
- Phosphate + Starch => Glucose-1-phosphate + Amylose in the cytosol. 1,4-alpha-D-Glucan:orthophosphate alpha-D-glucosyltransferase (EC 2.4.1.1), encoded by HFBJIN_01435 or HFBJIN_05040 or HFBJIN_25100.
- Glucose-1-phosphate <=> D-glucose-6-phosphate in the cytosol. alpha-D-Glucose 1-phosphate 1,6-phosphomutase (EC 5.4.2.2, 2.7.5.1), encoded by HFBJIN_05355. KEGG R08639; MetaNetX MNXR102548.
- Phosphate + branching glycogen <=> Glucose-1-phosphate + glycogen(n-1)branch in the cytosol. glycogen phosphorylase (EC 2.4.1.1), encoded by HFBJIN_01435 or HFBJIN_05040 or HFBJIN_25100.
- Glucose-1-phosphate <=> beta-D-Glucose 6-phosphate in the cytosol. alpha-D-glucose 1,6-phosphomutase (EC 5.4.2.2, 2.7.5.1), encoded by HFBJIN_05355.
- H2O + Cyclomaltodextrin <=> Maltodextrin in the cytosol. Cyclomaltodextrin dextrin-hydrolase (decyclizing) (EC 3.2.1.54, 3.2.1.12, 3.2.1.13), encoded by HFBJIN_25095. KEGG R03122, R06160; MetaNetX MNXR107962.
- Ribose 1-phosphate <=> alpha-D-Ribose 5-phosphate in the cytosol. D-Ribose 1,5-phosphomutase (EC 5.4.2.7, 2.7.5.6), encoded by HFBJIN_05355 or HFBJIN_16230.
- Phosphate + Dextrin => Glucose-1-phosphate + Amylose in the cytosol. R06185 (EC 2.4.1.1), encoded by HFBJIN_01435 or HFBJIN_05040 or HFBJIN_25100.

Genes: HFBJIN_05355, HFBJIN_16230, HFBJIN_01435, HFBJIN_05040, HFBJIN_25100, HFBJIN_25095

Subsystem: starch degradation III